Metabolic pathways - Pseudomonas donghuensis (part 3 of 10)
KEGG pathway pdw01100
Organism: Pseudomonas donghuensis (Prokaryotes > Bacteria > other Gammaproteobacteria > Pseudomonas)
The steps and any description are KEGG's general ones. This genome's genes are matched to them by orthology.

[Deoxyribonucleotide biosynthesis, ADP/GDP/CDP/UDP => dATP/dGTP/dCTP/dUTP (module M00053, complete in this genome)]
(4) dGDP <=> dGTP. ATP + dGDP <=> ADP + dGTP (R01857, EC 2.7.4.6). Catalysed by nucleoside-diphosphate kinase: ndk.
(5) New starting compound: CDP <=> dCDP. dCDP + Thioredoxin disulfide + H2O <=> Thioredoxin + CDP (R02024, EC 1.17.4.1). Catalysed by ribonucleoside-diphosphate reductase alpha chain: BV82_4327; ribonucleoside-diphosphate reductase beta chain: BV82_4328.
(6) dCDP <=> dCTP. ATP + dCDP <=> ADP + dCTP (R02326, EC 2.7.4.6). Catalysed by nucleoside-diphosphate kinase: ndk.
(7) New starting compound: UDP <=> dUDP. dUDP + Thioredoxin disulfide + H2O <=> Thioredoxin + UDP (R02018, EC 1.17.4.1). Catalysed by ribonucleoside-diphosphate reductase alpha chain: BV82_4327; ribonucleoside-diphosphate reductase beta chain: BV82_4328.
(8) dUDP <=> dUTP. ATP + dUDP <=> ADP + dUTP (R02331, EC 2.7.4.6). Catalysed by nucleoside-diphosphate kinase: ndk.

[Gluconeogenesis, oxaloacetate => fructose-6P (module M00003, complete in this genome)]
(1) Oxaloacetate <=> Phosphoenolpyruvate. ATP + Oxaloacetate <=> ADP + Phosphoenolpyruvate + CO2 (R00341, EC 4.1.1.49). Catalysed by phosphoenolpyruvate carboxykinase (ATP): BV82_1691.
(2) Phosphoenolpyruvate <=> 2-Phospho-D-glycerate. 2-Phospho-D-glycerate <=> Phosphoenolpyruvate + H2O (R00658, EC 4.2.1.11). Catalysed by enolase 1/2/3: eno (BV82_0550).
(3) 2-Phospho-D-glycerate <=> 3-Phospho-D-glycerate (R01518, EC 5.4.2.12). Catalysed by 2,3-bisphosphoglycerate-independent phosphoglycerate mutase: BV82_2610.
(4) 3-Phospho-D-glycerate <=> 3-Phospho-D-glyceroyl phosphate. ATP + 3-Phospho-D-glycerate <=> ADP + 3-Phospho-D-glyceroyl phosphate (R01512, EC 2.7.2.3). Catalysed by phosphoglycerate kinase: BV82_2704.
(5) 3-Phospho-D-glyceroyl phosphate <=> D-Glyceraldehyde 3-phosphate. D-Glyceraldehyde 3-phosphate + Orthophosphate + NAD+ <=> 3-Phospho-D-glyceroyl phosphate + NADH + H+ (R01061, EC 1.2.1.12). Catalysed by glyceraldehyde 3-phosphate dehydrogenase (phosphorylating): gap (BV82_0382), BV82_3896.
(6) D-Glyceraldehyde 3-phosphate <=> Glycerone phosphate (R01015, EC 5.3.1.1). Catalysed by triosephosphate isomerase (TIM): BV82_4854.
(7) Glycerone phosphate + D-Glyceraldehyde 3-phosphate <=> D-Fructose 1,6-bisphosphate. D-Fructose 1,6-bisphosphate <=> Glycerone phosphate + D-Glyceraldehyde 3-phosphate (R01068, EC 4.1.2.13). Catalysed by fructose-bisphosphate aldolase, class II: fba (BV82_2707).
(8) D-Fructose 1,6-bisphosphate <=> D-Fructose 6-phosphate. D-Fructose 1,6-bisphosphate + H2O <=> D-Fructose 6-phosphate + Orthophosphate (R00762, EC 3.1.3.11). Catalysed by fructose-1,6-bisphosphatase I: BV82_2624.

[Benzoate degradation, benzoate => catechol / methylbenzoate => methylcatechol (module M00551, complete in this genome)]
(1) Benzoate <=> (1R,6S)-1,6-Dihydroxycyclohexa-2,4-diene-1-carboxylate. Benzoate + NADH + H+ + Oxygen <=> (1R,6S)-1,6-Dihydroxycyclohexa-2,4-diene-1-carboxylate + NAD+ (R05621, EC 1.14.12.10). Catalysed by benzoate/toluate 1,2-dioxygenase subunit alpha: benA (BV82_2266); benzoate/toluate 1,2-dioxygenase subunit beta: benB (BV82_2265); benzoate/toluate 1,2-dioxygenase reductase component: BV82_2264.
(2) (1R,6S)-1,6-Dihydroxycyclohexa-2,4-diene-1-carboxylate <=> Catechol. (1R,6S)-1,6-Dihydroxycyclohexa-2,4-diene-1-carboxylate + NAD+ <=> Catechol + NADH + CO2 + H+ (R00813, EC 1.3.1.25). Catalysed by dihydroxycyclohexadiene carboxylate dehydrogenase: BV82_2263.
(3) New starting compound: Toluate <=> cis-1,2-Dihydroxy-4-methylcyclohexa-3,5-diene-1-carboxylate. Toluate + Oxygen + NADH + H+ <=> cis-1,2-Dihydroxy-4-methylcyclohexa-3,5-diene-1-carboxylate + NAD+ (R05290, EC 1.14.12.-). Catalysed by benzoate/toluate 1,2-dioxygenase subunit alpha: benA; benzoate/toluate 1,2-dioxygenase subunit beta: benB; benzoate/toluate 1,2-dioxygenase reductase component: BV82_2264.
(4) cis-1,2-Dihydroxy-4-methylcyclohexa-3,5-diene-1-carboxylate <=> 4-Methylcatechol. cis-1,2-Dihydroxy-4-methylcyclohexa-3,5-diene-1-carboxylate + NAD+ <=> 4-Methylcatechol + CO2 + NADH + H+ (R05292, EC 1.3.1.67). Catalysed by dihydroxycyclohexadiene carboxylate dehydrogenase: BV82_2263.
(5) New starting compound: o-Toluate <=> 1,2-Dihydroxy-6-methylcyclohexa-3,5-dienecarboxylate. o-Toluate + Oxygen + NADH + H+ <=> 1,2-Dihydroxy-6-methylcyclohexa-3,5-dienecarboxylate + NAD+ (R05428, EC 1.14.12.-). Catalysed by benzoate/toluate 1,2-dioxygenase subunit alpha: benA; benzoate/toluate 1,2-dioxygenase subunit beta: benB; benzoate/toluate 1,2-dioxygenase reductase component: BV82_2264.
(6) 1,2-Dihydroxy-6-methylcyclohexa-3,5-dienecarboxylate <=> 2,3-Dihydroxytoluene. 1,2-Dihydroxy-6-methylcyclohexa-3,5-dienecarboxylate + NAD+ <=> 2,3-Dihydroxytoluene + NADH + CO2 + H+ (R05314, EC 1.3.1.68). Catalysed by dihydroxycyclohexadiene carboxylate dehydrogenase: BV82_2263.
(7) New starting compound: m-Methylbenzoate <=> 1,6-Dihydroxy-5-methylcyclohexa-2,4-dienecarboxylate. m-Methylbenzoate + NADH + Oxygen + H+ <=> 1,6-Dihydroxy-5-methylcyclohexa-2,4-dienecarboxylate + NAD+ (R05665, EC 1.14.12.-). Catalysed by benzoate/toluate 1,2-dioxygenase subunit alpha: benA; benzoate/toluate 1,2-dioxygenase subunit beta: benB; benzoate/toluate 1,2-dioxygenase reductase component: BV82_2264.
(8) 1,6-Dihydroxy-5-methylcyclohexa-2,4-dienecarboxylate <=> 2,3-Dihydroxytoluene. 1,6-Dihydroxy-5-methylcyclohexa-2,4-dienecarboxylate + NAD+ <=> 2,3-Dihydroxytoluene + CO2 + NADH + H+ (R05309, EC 1.3.1.-). Catalysed by dihydroxycyclohexadiene carboxylate dehydrogenase: BV82_2263.

[Siroheme biosynthesis, glutamyl-tRNA => siroheme (module M00846, complete in this genome)]
(1) L-Glutamyl-tRNA(Glu) <=> (S)-4-Amino-5-oxopentanoate. Reaction R04109 (BV82_0112), as in step 2 of module M00121.
(2) (S)-4-Amino-5-oxopentanoate <=> 5-Aminolevulinate. Reaction R02272 (hemL), as in step 3 of module M00121.
(3) 5-Aminolevulinate <=> Porphobilinogen. Reaction R00036 (hemB), as in step 4 of module M00121.
(4) Porphobilinogen <=> Hydroxymethylbilane. Reaction R00084 (hemC), as in step 5 of module M00121.
(5) Hydroxymethylbilane <=> Uroporphyrinogen III. Reaction R03165 (BV82_1586), as in step 6 of module M00121.
(6) Uroporphyrinogen III <=> Precorrin 2. 2 S-Adenosyl-L-methionine + Uroporphyrinogen III <=> 2 S-Adenosyl-L-homocysteine + Precorrin 2 (R03194, EC 2.1.1.107). Catalysed by uroporphyrin-III C-methyltransferase / precorrin-2 dehydrogenase / sirohydrochlorin ferrochelatase: cobA (BV82_1260); uroporphyrin-III C-methyltransferase: cobA (BV82_18745), cobA (BV82_3259); uroporphyrin-III C-methyltransferase: BV82_1587.
(7) Precorrin 2 <=> Sirohydrochlorin. Precorrin 2 + NAD+ <=> Sirohydrochlorin + NADH + H+ (R03947, EC 1.3.1.76). Catalysed by uroporphyrin-III C-methyltransferase / precorrin-2 dehydrogenase / sirohydrochlorin ferrochelatase: cobA.
(8) Sirohydrochlorin <=> Siroheme. Siroheme + 2 H+ <=> Fe2+ + Sirohydrochlorin (R02864, EC 4.99.1.4). Catalysed by uroporphyrin-III C-methyltransferase / precorrin-2 dehydrogenase / sirohydrochlorin ferrochelatase: cobA.

[Ubiquinone biosynthesis, O2-independent, prokaryotes, chorismate (+ polyprenyl-PP) => ubiquinol (module M00989, complete in this genome)]
(1) Chorismate <=> 4-Hydroxybenzoate. Reaction R01302 (BV82_2206), as in step 1 of module M00117.
(2) 4-Hydroxybenzoate + all-trans-Polyprenyl diphosphate <=> 4-Hydroxy-3-polyprenylbenzoate. Reaction R05000 (ubiA), as in step 2 of module M00117.
(3) 4-Hydroxy-3-polyprenylbenzoate <=> 2-Polyprenylphenol. Reaction R04985 (ubiD, ubiX), as in step 3 of module M00117.
(4) 2-Polyprenylphenol <=> 2-Polyprenyl-6-hydroxyphenol. 2-Polyprenylphenol + Prephenate + Acceptor <=> 2-Polyprenyl-6-hydroxyphenol + Phenylpyruvate + CO2 + Reduced acceptor (R13439, EC 1.97.1.15). Catalysed by 2-(all-trans-polyprenyl)phenol 6-hydroxylase (prephenate) UbiU: BV82_3234; 2-(all-trans-polyprenyl)phenol 6-hydroxylase (prephenate) UbiV: BV82_3233.
(5) 2-Polyprenyl-6-hydroxyphenol <=> 2-Polyprenyl-6-methoxyphenol. Reaction R08769 (ubiG), as in step 5 of module M00117.
(6) 2-Polyprenyl-6-methoxyphenol <=> 2-Methoxy-6-all-trans-polyprenyl-1,4-benzoquinol. 2-Polyprenyl-6-methoxyphenol + Prephenate + Acceptor <=> 2-Methoxy-6-all-trans-polyprenyl-1,4-benzoquinol + Phenylpyruvate + CO2 + Reduced acceptor (R13440, EC 1.97.1.15). Catalysed by 2-(all-trans-polyprenyl)phenol 6-hydroxylase (prephenate) UbiU: BV82_3234; 2-(all-trans-polyprenyl)phenol 6-hydroxylase (prephenate) UbiV: BV82_3233.
(7) 2-Methoxy-6-all-trans-polyprenyl-1,4-benzoquinol <=> 5-Methoxy-2-methyl-3-(all-trans-polyprenyl)benzene-1,4-diol. Reaction R09737 (ubiE), as in step 7 of module M00117.
(8) 5-Methoxy-2-methyl-3-(all-trans-polyprenyl)benzene-1,4-diol <=> 3-Demethylubiquinol. 5-Methoxy-2-methyl-3-(all-trans-polyprenyl)benzene-1,4-diol + Prephenate + Acceptor <=> 3-Demethylubiquinol + Phenylpyruvate + CO2 + Reduced acceptor (R13441, EC 1.97.1.15). Catalysed by 2-(all-trans-polyprenyl)phenol 6-hydroxylase (prephenate) UbiU: BV82_3234; 2-(all-trans-polyprenyl)phenol 6-hydroxylase (prephenate) UbiV: BV82_3233.
(9) 3-Demethylubiquinol <=> Ubiquinol. Reaction R12657 (ubiG), as in step 9 of module M00117.

[PreQ1 biosynthesis, GTP => 7-Aminomethyl-7-deazaguanine (module M00988, complete in this genome)]
(1) GTP <=> Formamidopyrimidine nucleoside triphosphate. Reaction R00428 (folE, BV82_2255), as in step 1 of module M00126.
(2) Formamidopyrimidine nucleoside triphosphate <=> 2,5-Diaminopyrimidine nucleoside triphosphate. Reaction R05046 (folE, BV82_2255), as in step 2 of module M00126.
(3) 2,5-Diaminopyrimidine nucleoside triphosphate <=> 2,5-Diamino-6-(5'-triphosphoryl-3',4'-trihydroxy-2'-oxopentyl)-amino-4-oxopyrimidine. Reaction R05048 (folE, BV82_2255), as in step 3 of module M00126.
(4) 2,5-Diamino-6-(5'-triphosphoryl-3',4'-trihydroxy-2'-oxopentyl)-amino-4-oxopyrimidine <=> 7,8-Dihydroneopterin 3'-triphosphate. Reaction R04639 (folE, BV82_2255), as in step 4 of module M00126.
(5) 7,8-Dihydroneopterin 3'-triphosphate <=> 6-Carboxy-5,6,7,8-tetrahydropterin. 7,8-Dihydroneopterin 3'-triphosphate + H2O <=> 6-Carboxy-5,6,7,8-tetrahydropterin + Acetaldehyde + Triphosphate (R09959, EC 4.1.2.50). Catalysed by 6-pyruvoyltetrahydropterin/6-carboxytetrahydropterin synthase: queD (BV82_1159).
(6) 6-Carboxy-5,6,7,8-tetrahydropterin <=> 7-Carboxy-7-carbaguanine. 6-Carboxy-5,6,7,8-tetrahydropterin <=> 7-Carboxy-7-carbaguanine + Ammonia (R10002, EC 4.3.99.3). Catalysed by 7-carboxy-7-deazaguanine synthase: queE (BV82_0625).
(7) 7-Carboxy-7-carbaguanine <=> 7-Cyano-7-carbaguanine. 2 ATP + Ammonia + 7-Carboxy-7-carbaguanine <=> 2 AMP + 2 Diphosphate + 7-Cyano-7-carbaguanine (R09978, EC 6.3.4.20). Catalysed by 7-cyano-7-deazaguanine synthase: queC (BV82_0626).
(8) 7-Cyano-7-carbaguanine <=> 7-Aminomethyl-7-carbaguanine. 7-Aminomethyl-7-carbaguanine + 2 NADP+ <=> 7-Cyano-7-carbaguanine + 2 NADPH + 2 H+ (R07605, EC 1.7.1.13). Catalysed by 7-cyano-7-deazaguanine reductase: queF (BV82_3885).

[Shikimate pathway, phosphoenolpyruvate + erythrose-4P => chorismate (module M00022, complete in this genome)]
(1) Phosphoenolpyruvate + D-Erythrose 4-phosphate <=> 2-Dehydro-3-deoxy-D-arabino-heptonate 7-phosphate. Phosphoenolpyruvate + D-Erythrose 4-phosphate + H2O <=> 2-Dehydro-3-deoxy-D-arabino-heptonate 7-phosphate + Orthophosphate (R01826, EC 2.5.1.54). Catalysed by 3-deoxy-7-phosphoheptulonate synthase: BV82_3002, BV82_3830, BV82_4099.
(2) 2-Dehydro-3-deoxy-D-arabino-heptonate 7-phosphate <=> 3-Dehydroquinate. 2-Dehydro-3-deoxy-D-arabino-heptonate 7-phosphate <=> 3-Dehydroquinate + Orthophosphate (R03083, EC 4.2.3.4). Catalysed by 3-dehydroquinate synthase: aroB (BV82_2565).
(3) 3-Dehydroquinate <=> 3-Dehydroshikimate. 3-Dehydroquinate <=> 3-Dehydroshikimate + H2O (R03084, EC 4.2.1.10). Catalysed by 3-dehydroquinate dehydratase II: aroQ (BV82_1542), aroQ (BV82_2867).
(4) 3-Dehydroshikimate <=> Shikimate. Shikimate + NADP+ <=> 3-Dehydroshikimate + NADPH + H+ (R02413, EC 1.1.1.25). Catalysed by shikimate dehydrogenase: aroE (BV82_2321), BV82_3738.
(5) Shikimate <=> Shikimate 3-phosphate. ATP + Shikimate <=> ADP + Shikimate 3-phosphate (R02412, EC 2.7.1.71). Catalysed by shikimate kinase: aroK (BV82_2564).
(6) Shikimate 3-phosphate <=> 5-O-(1-Carboxyvinyl)-3-phosphoshikimate. Phosphoenolpyruvate + Shikimate 3-phosphate <=> Orthophosphate + 5-O-(1-Carboxyvinyl)-3-phosphoshikimate (R03460, EC 2.5.1.19). Catalysed by cyclohexadieny/prephenate dehydrogenase / 3-phosphoshikimate 1-carboxyvinyltransferase: BV82_4177.
(7) 5-O-(1-Carboxyvinyl)-3-phosphoshikimate <=> Chorismate. 5-O-(1-Carboxyvinyl)-3-phosphoshikimate <=> Chorismate + Orthophosphate (R01714, EC 4.2.3.5). Catalysed by chorismate synthase: aroC (BV82_4144).

[Pyridoxal phosphate biosynthesis, erythrose-4P => pyridoxal-P (module M00124, complete in this genome)]
(1) D-Erythrose 4-phosphate <=> 4-Phospho-D-erythronate. D-Erythrose 4-phosphate + NAD+ + H2O <=> 4-Phospho-D-erythronate + NADH + H+ (R01825, EC 1.2.1.72). Catalysed by D-erythrose 4-phosphate dehydrogenase: epd (BV82_2703).
(2) 4-Phospho-D-erythronate <=> 2-Oxo-3-hydroxy-4-phosphobutanoate. 4-Phospho-D-erythronate + NAD+ <=> 2-Oxo-3-hydroxy-4-phosphobutanoate + NADH + H+ (R04210, EC 1.1.1.290). Catalysed by erythronate-4-phosphate dehydrogenase: pdxB (BV82_3932).
(3) 2-Oxo-3-hydroxy-4-phosphobutanoate <=> O-Phospho-4-hydroxy-L-threonine. O-Phospho-4-hydroxy-L-threonine + 2-Oxoglutarate <=> 2-Oxo-3-hydroxy-4-phosphobutanoate + L-Glutamate (R05085, EC 2.6.1.52). Catalysed by phosphoserine aminotransferase: serC (BV82_4179).
(4) O-Phospho-4-hydroxy-L-threonine <=> 2-Amino-3-oxo-4-phosphonooxybutyrate. O-Phospho-4-hydroxy-L-threonine + NAD+ <=> 2-Amino-3-oxo-4-phosphonooxybutyrate + NADH + H+ (R05681, EC 1.1.1.262). Catalysed by 4-hydroxythreonine-4-phosphate dehydrogenase: pdxA (BV82_1910).
(5) 2-Amino-3-oxo-4-phosphonooxybutyrate <=> 3-Amino-2-oxopropyl phosphate. 2-Amino-3-oxo-4-phosphonooxybutyrate <=> 3-Amino-2-oxopropyl phosphate + CO2 (R07406, EC 1.1.1.262). Catalysed by 4-hydroxythreonine-4-phosphate dehydrogenase: pdxA.
(6) 3-Amino-2-oxopropyl phosphate <=> Pyridoxine phosphate. 3-Amino-2-oxopropyl phosphate + 1-Deoxy-D-xylulose 5-phosphate <=> Pyridoxine phosphate + Orthophosphate + 2 H2O (R05838, EC 2.6.99.2). Catalysed by pyridoxine 5-phosphate synthase: pdxJ (BV82_4473).
(7) Pyridoxine phosphate <=> Pyridoxal phosphate. Pyridoxine phosphate + Oxygen <=> Hydrogen peroxide + Pyridoxal phosphate (R00278, EC 1.4.3.5). Catalysed by pyridoxamine 5'-phosphate oxidase: pdxH (BV82_3237), pdxH (BV82_4378).

[Betaine degradation, bacteria, betaine => pyruvate (module M00975, complete in this genome)]
(1) Betaine <=> N,N-Dimethylglycine. Betaine + NADH + H+ + Oxygen <=> N,N-Dimethylglycine + NAD+ + Formaldehyde + H2O (R13016, EC 1.14.13.251). Catalysed by glycine betaine monooxygenase A: gbcA (BV82_1807); glycine betaine monooxygenase B: gbcB (BV82_1809).
(2) N,N-Dimethylglycine <=> Sarcosine. N,N-Dimethylglycine + 2 Oxidized ferredoxin + H2O <=> Sarcosine + Formaldehyde + 2 Reduced ferredoxin + 2 H+ (R13028, EC 1.5.7.3). Catalysed by N,N-dimethylglycine/sarcosine dehydrogenase: dgcA (BV82_1803); N,N-dimethylglycine/sarcosine dehydrogenase ferredoxin subunit: dgcB (BV82_1804); N,N-dimethylglycine/sarcosine catabolism electron transfer flavoprotein subunit alpha: BV82_1805; N,N-dimethylglycine/sarcosine catabolism electron transfer flavoprotein subunit beta: BV82_1806.
(3) Sarcosine <=> Glycine. Sarcosine + H2O + Oxygen <=> Glycine + Formaldehyde + Hydrogen peroxide (R00610, EC 1.5.3.1). Catalysed by sarcosine oxidase, subunit alpha: BV82_1819; sarcosine oxidase, subunit beta: BV82_1817; sarcosine oxidase, subunit delta: BV82_1818; sarcosine oxidase, subunit gamma: BV82_1820. Alternatively: Sarcosine + Tetrahydrofolate + Oxygen <=> Glycine + 5,10-Methylenetetrahydrofolate + Hydrogen peroxide (R12967, EC 1.5.3.24). Catalysed by sarcosine oxidase, subunit alpha: BV82_1819; sarcosine oxidase, subunit beta: BV82_1817; sarcosine oxidase, subunit delta: BV82_1818; sarcosine oxidase, subunit gamma: BV82_1820. Alternatively: Sarcosine + 2 Oxidized ferredoxin + H2O <=> Glycine + Formaldehyde + 2 Reduced ferredoxin + 2 H+ (R13029, EC 1.5.7.3). Catalysed by N,N-dimethylglycine/sarcosine dehydrogenase: dgcA; N,N-dimethylglycine/sarcosine dehydrogenase ferredoxin subunit: dgcB; N,N-dimethylglycine/sarcosine catabolism electron transfer flavoprotein subunit alpha: BV82_1805; N,N-dimethylglycine/sarcosine catabolism electron transfer flavoprotein subunit beta: BV82_1806.
(4) Glycine <=> L-Serine. 5,10-Methylenetetrahydrofolate + Glycine + H2O <=> Tetrahydrofolate + L-Serine (R00945, EC 2.1.2.1). Catalysed by glycine hydroxymethyltransferase: BV82_0066, BV82_1816, BV82_5201.
(5) L-Serine <=> Pyruvate. L-Serine <=> Pyruvate + Ammonia (R00220, EC 4.3.1.17, 4.3.1.19). Catalysed by L-serine dehydratase: BV82_0365, BV82_1788, BV82_5102; threonine dehydratase: BV82_0712, ilvA (BV82_2485), ilvA (BV82_5068); L-serine/L-threonine ammonia-lyase: BV82_2966.

[UDP-MurNAc biosynthesis, Fru-6P => UDP-MurNAc (module M00995, complete in this genome)]
(1) D-Fructose 6-phosphate <=> D-Glucosamine 6-phosphate. L-Glutamine + D-Fructose 6-phosphate <=> L-Glutamate + D-Glucosamine 6-phosphate (R00768, EC 2.6.1.16). Catalysed by glutamine---fructose-6-phosphate transaminase (isomerizing): BV82_0422, glmS (BV82_2275).
(2) D-Glucosamine 6-phosphate <=> alpha-D-Glucosamine 1-phosphate. alpha-D-Glucosamine 1-phosphate <=> D-Glucosamine 6-phosphate (R02060, EC 5.4.2.10). Catalysed by phosphoglucosamine mutase: glmM (BV82_4855).
(3) alpha-D-Glucosamine 1-phosphate <=> N-Acetyl-alpha-D-glucosamine 1-phosphate. Acetyl-CoA + alpha-D-Glucosamine 1-phosphate <=> CoA + N-Acetyl-alpha-D-glucosamine 1-phosphate (R05332, EC 2.3.1.157). Catalysed by bifunctional UDP-N-acetylglucosamine pyrophosphorylase / glucosamine-1-phosphate N-acetyltransferase: glmU (BV82_2277).
(4) N-Acetyl-alpha-D-glucosamine 1-phosphate <=> UDP-N-acetyl-alpha-D-glucosamine. UTP + N-Acetyl-alpha-D-glucosamine 1-phosphate <=> Diphosphate + UDP-N-acetyl-alpha-D-glucosamine (R00416, EC 2.7.7.23). Catalysed by bifunctional UDP-N-acetylglucosamine pyrophosphorylase / glucosamine-1-phosphate N-acetyltransferase: glmU.
(5) UDP-N-acetyl-alpha-D-glucosamine <=> UDP-N-acetyl-3-(1-carboxyvinyl)-D-glucosamine. Phosphoenolpyruvate + UDP-N-acetyl-alpha-D-glucosamine <=> UDP-N-acetyl-3-(1-carboxyvinyl)-D-glucosamine + Orthophosphate (R00660, EC 2.5.1.7). Catalysed by UDP-N-acetylglucosamine 1-carboxyvinyltransferase: murA (BV82_0344).
(6) UDP-N-acetyl-3-(1-carboxyvinyl)-D-glucosamine <=> UDP-N-acetylmuramate. UDP-N-acetylmuramate + NAD+ <=> UDP-N-acetyl-3-(1-carboxyvinyl)-D-glucosamine + NADH + H+ (R03191, EC 1.3.1.98). Catalysed by UDP-N-acetylmuramate dehydrogenase: murB (BV82_4067). Alternatively: UDP-N-acetylmuramate + NADP+ <=> UDP-N-acetyl-3-(1-carboxyvinyl)-D-glucosamine + NADPH + H+ (R03192, EC 1.3.1.98). Catalysed by UDP-N-acetylmuramate dehydrogenase: murB.

[Tryptophan biosynthesis, chorismate => tryptophan (module M00023, complete in this genome)]
(1) Chorismate <=> Anthranilate. Chorismate + Ammonia <=> Anthranilate + Pyruvate + H2O (R00985, EC 4.1.3.27). Catalysed by anthranilate synthase component I: BV82_1925; anthranilate synthase component II: BV82_1927. Alternatively: Chorismate + L-Glutamine <=> Anthranilate + Pyruvate + L-Glutamate (R00986, EC 4.1.3.27). Catalysed by anthranilate synthase component I: BV82_1925; anthranilate synthase component II: BV82_1927.
(2) Anthranilate <=> N-(5-Phospho-D-ribosyl)anthranilate. N-(5-Phospho-D-ribosyl)anthranilate + Diphosphate <=> Anthranilate + 5-Phospho-alpha-D-ribose 1-diphosphate (R01073, EC 2.4.2.18). Catalysed by anthranilate phosphoribosyltransferase: trpD (BV82_1928).
(3) N-(5-Phospho-D-ribosyl)anthranilate <=> 1-(2-Carboxyphenylamino)-1-deoxy-D-ribulose 5-phosphate (R03509, EC 5.3.1.24). Catalysed by phosphoribosylanthranilate isomerase: BV82_4020.
(4) 1-(2-Carboxyphenylamino)-1-deoxy-D-ribulose 5-phosphate <=> Indoleglycerol phosphate. 1-(2-Carboxyphenylamino)-1-deoxy-D-ribulose 5-phosphate <=> Indoleglycerol phosphate + CO2 + H2O (R03508, EC 4.1.1.48). Catalysed by indole-3-glycerol phosphate synthase: trpC (BV82_1929).
(5) Indoleglycerol phosphate <=> L-Tryptophan. L-Serine + Indoleglycerol phosphate <=> L-Tryptophan + D-Glyceraldehyde 3-phosphate + H2O (R02722, EC 4.2.1.20). Catalysed by tryptophan synthase alpha chain: trpA (BV82_2325); tryptophan synthase beta chain: trpB (BV82_2326).

[Ornithine biosynthesis, glutamate => ornithine (module M00028, complete in this genome)]
(1) L-Glutamate <=> N-Acetyl-L-glutamate. Acetyl-CoA + L-Glutamate <=> CoA + N-Acetyl-L-glutamate (R00259, EC 2.3.1.1). Catalysed by glutamate N-acetyltransferase / amino-acid N-acetyltransferase: argJ (BV82_4627); amino-acid N-acetyltransferase: argA (BV82_1640).
(2) N-Acetyl-L-glutamate <=> N-Acetyl-L-glutamate 5-phosphate. ATP + N-Acetyl-L-glutamate <=> ADP + N-Acetyl-L-glutamate 5-phosphate (R02649, EC 2.7.2.8). Catalysed by acetylglutamate kinase: argB (BV82_2173).
(3) N-Acetyl-L-glutamate 5-phosphate <=> N-Acetyl-L-glutamate 5-semialdehyde. N-Acetyl-L-glutamate 5-semialdehyde + Orthophosphate + NADP+ <=> N-Acetyl-L-glutamate 5-phosphate + NADPH + H+ (R03443, EC 1.2.1.38). Catalysed by N-acetyl-gamma-glutamyl-phosphate reductase: BV82_1941, argC (BV82_3536).
(4) N-Acetyl-L-glutamate 5-semialdehyde <=> N-Acetylornithine. N-Acetylornithine + 2-Oxoglutarate <=> N-Acetyl-L-glutamate 5-semialdehyde + L-Glutamate (R02283, EC 2.6.1.11). Catalysed by acetylornithine/N-succinyldiaminopimelate aminotransferase: BV82_1878.
(5) N-Acetylornithine <=> L-Ornithine. N-Acetylornithine + H2O <=> Acetate + L-Ornithine (R00669, EC 3.5.1.16). Catalysed by acetylornithine deacetylase: argE (BV82_1639), argE (BV82_2979). Alternatively: N-Acetylornithine + L-Glutamate <=> L-Ornithine + N-Acetyl-L-glutamate (R02282, EC 2.3.1.35). Catalysed by glutamate N-acetyltransferase / amino-acid N-acetyltransferase: argJ.

[Pyrimidine degradation, uracil => beta-alanine, thymine => 3-aminoisobutanoate (module M00046, complete in this genome)]
(1) Uracil <=> 5,6-Dihydrouracil. 5,6-Dihydrouracil + NAD+ <=> Uracil + NADH + H+ (R00977, EC 1.3.1.1). Catalysed by dihydropyrimidine dehydrogenase (NAD+) subunit PreT: BV82_3381; dihydropyrimidine dehydrogenase (NAD+) subunit PreA: preA (BV82_3382).
(2) 5,6-Dihydrouracil <=> 3-Ureidopropionate. 5,6-Dihydrouracil + H2O <=> 3-Ureidopropionate (R02269, EC 3.5.2.2). Catalysed by dihydropyrimidinase: hydA (BV82_3380).
(3) 3-Ureidopropionate <=> beta-Alanine. 3-Ureidopropionate + H2O <=> beta-Alanine + CO2 + Ammonia (R00905, EC 3.5.1.6). Catalysed by beta-ureidopropionase / N-carbamoyl-L-amino-acid hydrolase: BV82_3377.
(4) New starting compound: Thymine <=> (R)-5,6-Dihydrothymine. (R)-5,6-Dihydrothymine + NAD+ <=> Thymine + NADH + H+ (R11026, EC 1.3.1.1). Catalysed by dihydropyrimidine dehydrogenase (NAD+) subunit PreT: BV82_3381; dihydropyrimidine dehydrogenase (NAD+) subunit PreA: preA.
(5) (R)-5,6-Dihydrothymine <=> (R)-3-Ureidoisobutyrate. (R)-5,6-Dihydrothymine + H2O <=> (R)-3-Ureidoisobutyrate (R03055, EC 3.5.2.2). Catalysed by dihydropyrimidinase: hydA.
(6) (R)-3-Ureidoisobutyrate <=> (R)-3-Amino-2-methylpropanoate. (R)-3-Ureidoisobutyrate + H2O <=> (R)-3-Amino-2-methylpropanoate + CO2 + Ammonia (R04666, EC 3.5.1.6). Catalysed by beta-ureidopropionase / N-carbamoyl-L-amino-acid hydrolase: BV82_3377.

[Threonine biosynthesis, aspartate => homoserine => threonine (module M00018, complete in this genome)]
(1) L-Aspartate <=> 4-Phospho-L-aspartate. Reaction R00480 (BV82_0817), as in step 1 of module M00016.
(2) 4-Phospho-L-aspartate <=> L-Aspartate 4-semialdehyde. Reaction R02291 (asd), as in step 2 of module M00016.
(3) L-Aspartate 4-semialdehyde <=> L-Homoserine. L-Homoserine + NAD+ <=> L-Aspartate 4-semialdehyde + NADH + H+ (R01773, EC 1.1.1.3). Catalysed by homoserine dehydrogenase: BV82_0464. Alternatively: L-Homoserine + NADP+ <=> L-Aspartate 4-semialdehyde + NADPH + H+ (R01775, EC 1.1.1.3). Catalysed by homoserine dehydrogenase: BV82_0464.
(4) L-Homoserine <=> O-Phospho-L-homoserine. ATP + L-Homoserine <=> ADP + O-Phospho-L-homoserine (R01771, EC 2.7.1.39). Catalysed by phosphoserine / homoserine phosphotransferase: thrH (BV82_3817); homoserine kinase type II: BV82_2364.
(5) O-Phospho-L-homoserine <=> L-Threonine. O-Phospho-L-homoserine + H2O <=> L-Threonine + Orthophosphate (R01466, EC 4.2.3.1). Catalysed by threonine synthase: BV82_0465.

[Pyrimidine deoxyribonucleotide biosynthesis, UDP => dTTP (module M00938, complete in this genome)]
(1) UDP <=> dUDP. Reaction R02018 (BV82_4327, BV82_4328), as in step 7 of module M00053.
(2) dUDP <=> dUTP. Reaction R02331 (ndk), as in step 8 of module M00053.
(3) dUTP <=> dUMP. dUTP + H2O <=> dUMP + Diphosphate (R02100, EC 3.6.1.23). Catalysed by dUTP diphosphatase: dut (BV82_2170).
(4) dUMP <=> dTMP. dUMP + 5,10-Methylenetetrahydrofolate <=> Dihydrofolate + dTMP (R02101, EC 2.1.1.45). Catalysed by thymidylate synthase: BV82_2495.
(5) dTMP <=> dTDP. ATP + dTMP <=> ADP + dTDP (R02094, EC 2.7.4.9). Catalysed by dTMP kinase: BV82_4051.
(6) dTDP <=> dTTP. ATP + dTDP <=> ADP + dTTP (R02093, EC 2.7.4.6). Catalysed by nucleoside-diphosphate kinase: ndk.

[Adenine ribonucleotide degradation, AMP => Urate (module M00958, complete in this genome)]
(1) AMP <=> IMP. Reaction R00181. No gene is listed for this step.
(2) IMP <=> Inosine. IMP + H2O <=> Inosine + Orthophosphate (R01126, EC 3.1.3.5, 3.1.3.-). Catalysed by 5'-nucleotidase: BV82_3827; 5'/3'-nucleotidase: surE (BV82_0558); GMP/IMP 5'-nucleotidase: yrfG (BV82_1700).
(3) From the substrate of step 1: AMP <=> Adenosine. AMP + H2O <=> Adenosine + Orthophosphate (R00183, EC 3.1.3.5). Catalysed by 5'-nucleotidase: BV82_3827; 5'/3'-nucleotidase: surE.
(4) Adenosine <=> Inosine. Adenosine + H2O <=> Inosine + Ammonia (R01560, EC 3.5.4.4). Catalysed by purine-nucleoside/S-methyl-5'-thioadenosine phosphorylase / adenosine deaminase: pgeF (BV82_4786).
(5) Inosine <=> Hypoxanthine. Inosine + Orthophosphate <=> Hypoxanthine + alpha-D-Ribose 1-phosphate (R01863, EC 2.4.2.1). Catalysed by purine-nucleoside/S-methyl-5'-thioadenosine phosphorylase / adenosine deaminase: pgeF; purine/pyrimidine-nucleoside phosphorylase: BV82_1004.
(6) Hypoxanthine <=> Xanthine. Hypoxanthine + NAD+ + H2O <=> Xanthine + NADH + H+ (R01768, EC 1.17.1.4). Catalysed by xanthine dehydrogenase small subunit: xdhA (BV82_0969); xanthine dehydrogenase large subunit: xdhB (BV82_0968).
(7) Xanthine <=> Urate. Xanthine + NAD+ + H2O <=> Urate + NADH + H+ (R02103, EC 1.17.1.4). Catalysed by xanthine dehydrogenase small subunit: xdhA; xanthine dehydrogenase large subunit: xdhB.

[Guanine ribonucleotide biosynthesis, IMP => GDP,GTP (module M00050, complete in this genome)]
(1) IMP <=> Xanthosine 5'-phosphate. IMP + NAD+ + H2O <=> Xanthosine 5'-phosphate + NADH + H+ (R01130, EC 1.1.1.205). Catalysed by IMP dehydrogenase: guaB (BV82_0408).
(2) Xanthosine 5'-phosphate <=> GMP. ATP + Xanthosine 5'-phosphate + Ammonia <=> AMP + Diphosphate + GMP (R01230, EC 6.3.5.2). Catalysed by GMP synthase (glutamine-hydrolysing): guaA (BV82_0409). Alternatively: ATP + Xanthosine 5'-phosphate + L-Glutamine + H2O <=> AMP + Diphosphate + GMP + L-Glutamate (R01231, EC 6.3.5.2). Catalysed by GMP synthase (glutamine-hydrolysing): guaA.
(3) GMP <=> GDP. ATP + GMP <=> ADP + GDP (R00332, EC 2.7.4.8). Catalysed by guanylate kinase: gmk (BV82_2179).
(4) GDP <=> GTP. ATP + GDP <=> ADP + GTP (R00330, EC 2.7.4.6). Catalysed by nucleoside-diphosphate kinase: ndk.

[Pyrimidine ribonucleotide biosynthesis, UMP => UDP/UTP,CDP/CTP (module M00052, complete in this genome)]
(1) UMP <=> UDP. ATP + UMP <=> ADP + UDP (R00158, EC 2.7.4.22). Catalysed by uridylate kinase: pyrH (BV82_0532).
(2) UDP <=> UTP. ATP + UDP <=> ADP + UTP (R00156, EC 2.7.4.6). Catalysed by nucleoside-diphosphate kinase: ndk.
(3) UTP <=> CTP. ATP + UTP + Ammonia <=> ADP + Orthophosphate + CTP (R00571, EC 6.3.4.2). Catalysed by CTP synthase: BV82_0548. Alternatively: ATP + UTP + L-Glutamine + H2O <=> ADP + Orthophosphate + CTP + L-Glutamate (R00573, EC 6.3.4.2). Catalysed by CTP synthase: BV82_0548.
(4) CTP <=> CDP. ATP + CDP <=> ADP + CTP (R00570, EC 2.7.4.6). Catalysed by nucleoside-diphosphate kinase: ndk.

[ADP-LDmanHep biosynthesis, sedoheptulose-7P => ADP-LDmanHep (module M00064, complete in this genome)]
(1) Sedoheptulose 7-phosphate <=> D-glycero-beta-D-manno-Heptose 7-phosphate (R05645, EC 5.3.1.28). Catalysed by D-sedoheptulose 7-phosphate isomerase: BV82_4649.
(2) D-glycero-beta-D-manno-Heptose 7-phosphate <=> D-glycero-beta-D-manno-Heptose 1,7-bisphosphate. ATP + D-glycero-beta-D-manno-Heptose 7-phosphate <=> ADP + D-glycero-beta-D-manno-Heptose 1,7-bisphosphate (R05646, EC 2.7.1.167). Catalysed by D-beta-D-heptose 7-phosphate kinase / D-beta-D-heptose 1-phosphate adenosyltransferase: hldE (BV82_2736).
